One subsystem of SRR9220123.asm1 (Gibbons-Lab/2021_microbiome_course_data), a genome-scale metabolic model of an organism or community that the file does not name: 215 reactions and 253 genes.
The model file names no subsystems; reactions are grouped by the subsystem or pathway that their identifiers have in BiGG, VMH, KEGG or MetaCyc, so a group may be only a fragment of its pathway.

1. S-Propane-1,2-diol facilitated transport
   (S)-Propane-1,2-diol [extracellular space] ⇌ (S)-Propane-1,2-diol [cytosol]
   Genes: k141_0_76

2. Lacaldehyde reductase (S-propane-1,2-diol forming), EC 1.1.1.77
   H+ + L-Lactaldehyde + NADH ⇌ (S)-Propane-1,2-diol + NAD+  (cytosol)
   Genes: k141_229_53 or k141_59_132

3. 1,3-propanediol dehydrogenase
   3-Hydroxypropanal + H+ + NADPH ⇌ 1,3-Propanediol + NADP+  (cytosol)
   Genes: k141_138_72

4. 2-dehydro-D-gluconate reductase (NADH)
   2-Dehydro-D-gluconate + H+ + NADH → D-Gluconate + NAD+  (cytosol)
   Genes: k141_88_10

5. 5-keto-D-gluconate 5-reductase
   D-Gluconate + NAD+ ⇌ 5-Dehydro-D-gluconate + H+ + NADH  (cytosol)
   Genes: k141_229_12 or k141_2_9

6. 5-dehydro-D-gluconate reductase, EC 1.1.1.69
   5-Dehydro-D-gluconate + H+ + NADPH → D-Gluconate + NADP+  (cytosol)
   Genes: k141_2_9

7. Gluconokinase, EC 2.7.1.12
   ATP + D-Gluconate → 6-Phospho-D-gluconate + ADP + H+  (cytosol)
   Genes: k141_228_46 or k141_229_77 or k141_2_7

8. Phosphogluconate phosphatase
   6-Phospho-D-gluconate + H2O → D-Gluconate + Phosphate  (cytosol)
   Genes: k141_241_33 or k141_24_2

9. L-idonate 5-dehydrogenase, EC 1.1.1.264, 1.1.1.366
   5-Dehydro-D-gluconate + H+ + NADH ⇌ L-Idonate + NAD+  (cytosol)
   Genes: k141_2_8

10. L-indonate 5-dehydrogenase (NADP), EC 1.1.1.264
   5-Dehydro-D-gluconate + H+ + NADPH → L-Idonate + NADP+  (cytosol)
   Genes: k141_2_8

11. 2-dehydro-D-gluconate reductase (NADPH), EC 1.1.1.215
   2-Dehydro-D-gluconate + H+ + NADPH → D-Gluconate + NADP+  (cytosol)
   Genes: k141_88_10

12. 2hh24dd hydratase
   2-Hydroxyhepta-2-4-dienedioate + H2O → 2,4-Dihydroxyhept-2-enedioate  (cytosol)
   Genes: k141_59_138

13. 2,4-dihydroxyhept-2-ene-1,7-dioic acid aldolase, EC 4.1.2.52
   2,4-Dihydroxyhept-2-enedioate → Pyruvate + Succinic semialdehyde  (cytosol)
   Genes: k141_195_133

14. 2-dehydro-3-deoxy-6-phosphogalactonate aldolase, EC 4.1.2.21, 4.1.2.55
   2-Dehydro-3-deoxy-D-galactonate 6-phosphate ⇌ Glyceraldehyde 3-phosphate + Pyruvate  (cytosol)
   Genes: k141_24_23

15. Glyceraldehyde-3-phosphate phosphatase
   Glyceraldehyde 3-phosphate + H2O → D-Glyceraldehyde + Phosphate  (cytosol)
   Genes: k141_182_70

16. Alcohol dehydrogenase (glycerol), EC 1.1.1.21, 1.1.1.72
   D-Glyceraldehyde + H+ + NADH ⇌ Glycerol + NAD+  (cytosol)
   Genes: k141_138_72 or k141_142_39 or k141_16_30 or k141_16_31 or k141_199_17 or k141_200_5 or k141_205_46 or k141_59_132

17. Glycerol dehydrogenase, EC 1.1.1.6
   Glycerol + NAD+ → Dihydroxyacetone + H+ + NADH  (cytosol)
   Genes: k141_0_94 or k141_64_19

18. Dihydroxyacetone phosphotransferase, EC 2.7.1.121
   Dihydroxyacetone + Phosphoenolpyruvate → Dihydroxyacetone phosphate + Pyruvate  (cytosol)
   Genes: (k141_205_3 and k141_205_4) or (k141_205_3 and k141_205_4 and k141_81_17) or (k141_205_2 and k141_205_3 and k141_205_4 and k141_81_16 and k141_81_17)

19. Alkaline phosphatase, EC 3.1.3.1, 3.1.3.2
   Dihydroxyacetone phosphate + H2O → Dihydroxyacetone + Phosphate  (cytosol)
   Genes: k141_241_33 or k141_59_112

20. L-fuculose 1-phosphate aldolase, EC 4.1.2.17
   L-Fuculose 1-phosphate ⇌ Dihydroxyacetone phosphate + L-Lactaldehyde  (cytosol)
   Genes: k141_229_52 or k141_241_77 or k141_2_76

21. Glycerol-3-phosphate dehydrogenase (NADP), EC 1.1.1.94
   Glycerol 3-phosphate + NADP+ ⇌ Dihydroxyacetone phosphate + H+ + NADPH  (cytosol)
   Genes: k141_95_15

22. Rhamnulose-1-phosphate aldolase, EC 4.1.2.19
   L-Rhamnulose 1-phosphate ⇌ Dihydroxyacetone phosphate + L-Lactaldehyde  (cytosol)
   Genes: k141_0_51 or k141_0_53

23. Tagatose-bisphosphate aldolase, EC 4.1.2.40
   D-Tagatose 1,6-biphosphate ⇌ Dihydroxyacetone phosphate + Glyceraldehyde 3-phosphate  (cytosol)
   Genes: k141_110_67 or (k141_110_60 and k141_110_67) or (k141_110_60 and k141_210_50)

24. Lactaldehyde dehydrogenase, EC 1.2.1.22
   H2O + L-Lactaldehyde + NAD+ → 2 H+ + L-Lactate + NADH  (cytosol)
   Genes: k141_16_30 or k141_184_47 or k141_192_16 or k141_219_33 or k141_22_60 or k141_59_175

25. Lacaldehyde reductase (S-propane-1,2-diol forming)
   H+ + L-Lactaldehyde + NADPH → (S)-Propane-1,2-diol + NADP+  (cytosol)
   Genes: k141_59_162

26. Methylisocitrate lyase, EC 4.1.3.30
   Methylisocitrate ⇌ Pyruvate + Succinate  (cytosol)
   Genes: k141_207_112 or k141_59_156

27. 3-oxoacid CoA-transferase (Succinyl-CoA: 3-methylbutanoate)
   3-Methylbutanoic acid + Succinyl-CoA ⇌ Isovaleryl-CoA + Succinate  (cytosol)
   Genes: k141_71_58

28. 3-Methylbutanoyl-CoA:(acceptor) 2,3-oxidoreductase, EC 1.3.8.4, 1.3.8.7, 1.3.99.10
   FAD + Isovaleryl-CoA ⇌ 3-Methylbut-2-enoyl-CoA + FADH2  (cytosol)
   Genes: k141_167_106

29. Propanoyl-CoA: succinate CoA-transferase, EC 2.8.3.1
   Propanoyl-CoA + Succinate → Propionate (n-C3:0) + Succinyl-CoA  (cytosol)
   Genes: k141_71_58

30. Acetate-CoA ligase (ADP-forming), EC 6.2.1.13
   ATP + CoA + Propionate (n-C3:0) → ADP + Phosphate + Propanoyl-CoA  (cytosol)
   Genes: k141_207_54 or k141_59_153

31. 2-methylcitrate synthase, EC 2.3.3.5
   H2O + Oxaloacetate + Propanoyl-CoA → 2-Methylcitrate + CoA + H+  (cytosol)
   Genes: k141_59_155

32. 2-methylcitrate dehydratase, EC 4.2.1.79
   2-Methylcitrate → Cis-2-Methylaconitate + H2O  (cytosol)
   Genes: k141_59_154

33. 2-methylisocitrate dehydratase, EC 4.2.1.99
   Cis-2-Methylaconitate + H2O ⇌ Methylisocitrate  (cytosol)
   Genes: k141_167_181 or k141_186_14 or k141_19_4

34. Propanoyl-CoA:NADP+ 2-oxidoreductase, EC 1.3.1.-, 1.3.1.84
   NADP+ + Propanoyl-CoA ⇌ H+ + NADPH + Propenoyl-CoA  (cytosol)
   Genes: k141_142_39

35. Phosphate acetyltransferase, EC 2.3.1.222, 2.3.1.8
   Phosphate + Propanoyl-CoA → CoA + Propanoyl phosphate  (cytosol)
   Genes: k141_195_79 or k141_22_52

36. Propionate kinase, EC 2.7.2.15
   ADP + Propanoyl phosphate ⇌ ATP + Propionate (n-C3:0)  (cytosol)
   Genes: k141_110_46 or k141_157_68 or k141_195_80

37. Methylmalonyl-CoA mutase
   Succinyl-CoA → (S)-Methylmalonyl-CoA  (cytosol)
   Genes: k141_71_54

38. Methylmalonyl-CoA decarboxylase, EC 4.1.1.41, 4.1.1.9
   H+ + (S)-Methylmalonyl-CoA → CO2 + Propanoyl-CoA  (cytosol)
   Genes: k141_71_57

39. Methylmalonyl-CoA epimerase, EC 5.1.99.1
   (R)-Methylmalonyl-CoA ⇌ (S)-Methylmalonyl-CoA  (cytosol)

40. Methylmalonyl-CoA mutase, EC 5.4.99.2
   Succinyl-CoA → (R)-Methylmalonyl-CoA  (cytosol)
   Genes: k141_71_54

41. Glycerol kinase, EC 2.7.1.30
   ATP + Glycerol → ADP + Glycerol 3-phosphate + H+  (cytosol)
   Genes: k141_0_75 or k141_229_49 or k141_229_77

42. Glycerol-3-phosphatase, EC 3.1.3.2, 3.1.3.21
   Glycerol 3-phosphate + H2O → Glycerol + Phosphate  (cytosol)
   Genes: k141_106_39 or k141_130_28 or k141_195_83

43. 3-hydroxycinnamate hydroxylase, EC 1.14.13.127
   3-hydroxycinnamic acid + H+ + NADH + O2 → 2,3-dihydroxicinnamic acid + H2O + NAD+  (cytosol)
   Genes: k141_59_141

44. 2,3-dihydroxycinnamate 1,2-dioxygenase, EC 1.13.11.16
   2,3-dihydroxicinnamic acid + O2 → H+ + 2-hydroxy-6-ketononatrienedioate  (cytosol)
   Genes: k141_59_140

45. 2-hydroxy-6-ketononotrienedioate hydrolase, EC 3.7.1.14
   H2O + 2-hydroxy-6-ketononatrienedioate → Fumarate + H+ + 2-Oxopent-4-enoate  (cytosol)
   Genes: k141_59_139

46. 2-oxopent-4-enoate hydratase, EC 4.2.1.80
   H2O + 2-Oxopent-4-enoate → 4-Hydroxy-2-oxopentanoate  (cytosol)
   Genes: k141_59_138

47. 4-hydroxy-2-oxopentanoate aldolase, EC 4.1.2.n4, 4.1.3.39
   4-Hydroxy-2-oxopentanoate → Acetaldehyde + Pyruvate  (cytosol)
   Genes: k141_59_136

48. Aldehyde dehydrogenase (acetaldehyde, NAD), EC 1.2.1.3, 1.2.1.5
   Acetaldehyde + H2O + NAD+ → Acetate + 2 H+ + NADH  (cytosol)
   Genes: k141_16_30 or k141_182_51 or k141_184_47 or k141_192_16 or k141_22_60 or k141_241_5 or k141_59_175

49. Aldehyde dehydrogenase (acetaldehyde, NADP), EC 1.2.1.-, 1.2.1.4, 1.2.1.5
   Acetaldehyde + H2O + NADP+ → Acetate + 2 H+ + NADPH  (cytosol)
   Genes: k141_138_66 or k141_138_72 or k141_16_30 or k141_192_16 or k141_22_60 or k141_2_6 or k141_59_175 or k141_59_5

50. 3-(3-hydroxy-phenyl)propionate hydroxylase, EC 1.14.13.127
   3-(3-hydroxy-phenyl)propionate + H+ + NADH + O2 → 3-(2,3-Dihydroxyphenyl)propanoate + H2O + NAD+  (cytosol)
   Genes: k141_59_141

51. 2,3-dihydroxypheylpropionate 1,2-dioxygenase, EC 1.13.11.16
   3-(2,3-Dihydroxyphenyl)propanoate + O2 → H+ + 2-Hydroxy-6-oxonona-2,4-diene-1,9-dioate  (cytosol)
   Genes: k141_59_140

52. 2-hydroxy-6-ketonona-2,4-dienedioic acid hydrolase, EC 3.7.1.14
   H2O + 2-Hydroxy-6-oxonona-2,4-diene-1,9-dioate → H+ + 2-Oxopent-4-enoate + Succinate  (cytosol)
   Genes: k141_59_139

53. Alpha-amylase
   1,4-alpha-D-glucan → Maltohexaose  (cytosol)
   Genes: k141_157_41

54. Amylomaltase (maltohexaose), EC 2.4.1.25
   Maltose + Maltohexaose → D-Glucose + Maltoheptaose  (cytosol)
   Genes: k141_47_12

55. Xylose isomerase, EC 5.3.1.5
   D-Glucose ⇌ D-Fructose  (cytosol)
   Genes: k141_16_5

56. Hexokinase (D-fructose:ATP), EC 2.7.1.1, 2.7.1.4
   ATP + D-Fructose → ADP + D-Fructose 6-phosphate + H+  (cytosol)
   Genes: k141_109_68 or k141_182_25 or k141_59_102 or k141_88_37

57. Allulose 6-phosphate epimerase, EC 5.1.3.-
   Allulose 6-phosphate ⇌ D-Fructose 6-phosphate  (cytosol)
   Genes: k141_207_36

58. D-fructose 6-phosphate phosphatase
   D-Fructose 6-phosphate + H2O → D-Fructose + Phosphate  (cytosol)
   Genes: k141_106_39 or k141_195_83 or k141_241_33 or k141_24_19 or k141_74_58

59. Mannitol-1-phosphate 5-dehydrogenase, EC 1.1.1.17
   D-Mannitol 1-phosphate + NAD+ ⇌ D-Fructose 6-phosphate + H+ + NADH  (cytosol)
   Genes: k141_95_6

60. Mannose-6-phosphate isomerase, EC 5.3.1.8
   D-Mannose 6-phosphate ⇌ D-Fructose 6-phosphate  (cytosol)
   Genes: k141_210_9 or k141_99_55

61. Sorbitol-6-phosphate dehydrogenase, EC 1.1.1.140
   NAD+ + D-Sorbitol 6-phosphate ⇌ D-Fructose 6-phosphate + H+ + NADH  (cytosol)
   Genes: k141_241_43

62. Maltodextrin glucosidase (maltoheptaose), EC 3.2.1.20
   H2O + Maltoheptaose → D-Glucose + Maltohexaose  (cytosol)
   Genes: k141_2_33 or k141_59_94

63. Maltodextrin glucosidase (maltohexaose), EC 3.2.1.20
   H2O + Maltohexaose → D-Glucose + Maltopentaose  (cytosol)
   Genes: k141_2_33 or k141_59_94

64. Amylomaltase (maltopentaose), EC 2.4.1.25
   Maltose + Maltopentaose → D-Glucose + Maltohexaose  (cytosol)
   Genes: k141_47_12

65. Maltodextrin phosphorylase (maltohexaose), EC 2.4.1.1
   Maltohexaose + Phosphate ⇌ D-Glucose 1-phosphate + Maltopentaose  (cytosol)
   Genes: k141_47_11

66. Maltodextrin phosphorylase (maltopentaose), EC 2.4.1.1
   Maltopentaose + Phosphate ⇌ D-Glucose 1-phosphate + Maltotetraose  (cytosol)
   Genes: k141_47_11

67. Maltodextrin phosphorylase (maltoheptaose), EC 2.4.1.1
   Maltoheptaose + Phosphate ⇌ D-Glucose 1-phosphate + Maltohexaose  (cytosol)
   Genes: k141_47_11

68. Phosphoglucomutase, EC 5.4.2.2, 5.4.2.5, 5.4.2.8
   D-Glucose 1-phosphate ⇌ D-Glucose 6-phosphate  (cytosol)
   Genes: k141_110_105 or k141_130_14 or k141_184_30 or k141_210_8 or k141_241_33 or k141_24_2 or k141_95_19

69. Fructoselysine phosphate deglycase
   Fructoselysine Phosphate + H2O ⇌ D-Glucose 6-phosphate + L-Lysine  (cytosol)
   Genes: k141_47_56

70. Alpha,alpha-trehalose-phosphate synthase (UDP-forming), EC 2.4.1.15
   D-Glucose 6-phosphate + UDPglucose → H+ + Alpha,alpha'-Trehalose 6-phosphate + UDP  (cytosol)
   Genes: k141_157_69

71. Trehalose-6-phosphate hydrolase, EC 3.2.1.122, 3.2.1.93
   H2O + Alpha,alpha'-Trehalose 6-phosphate → D-Glucose 6-phosphate + D-Glucose  (cytosol)
   Genes: k141_2_33

72. Trehalose-phosphatase, EC 3.1.3.12
   H2O + Alpha,alpha'-Trehalose 6-phosphate → Phosphate + Trehalose  (cytosol)
   Genes: k141_110_46 or k141_157_68 or k141_157_69 or k141_184_31

73. Maltose trehalose isomerase, EC 5.4.99.16
   Trehalose ⇌ Maltose  (cytosol)
   Genes: k141_16_12 or k141_2_33

74. Amylomaltase (maltotriose), EC 2.4.1.25
   Maltose + Maltotriose → D-Glucose + Maltotetraose  (cytosol)
   Genes: k141_47_12

75. Amylomaltase (maltotetraose), EC 2.4.1.25
   Maltose + Maltotetraose → D-Glucose + Maltopentaose  (cytosol)
   Genes: k141_47_12

76. Maltodextrin glucosidase (maltopentaose), EC 3.2.1.20, 3.2.1.74
   H2O + Maltopentaose → D-Glucose + Maltotetraose  (cytosol)
   Genes: k141_2_33 or k141_59_94

77. Maltodextrin glucosidase (maltotetraose)
   H2O + Maltotetraose → D-Glucose + Maltotriose  (cytosol)
   Genes: k141_2_33 or k141_59_94

78. Maltodextrin glucosidase (maltotriose), EC 3.2.1.20
   H2O + Maltotriose → D-Glucose + Maltose  (cytosol)
   Genes: k141_2_33 or k141_59_94

79. Alpha,alpha-trehalase, EC 3.2.1.28
   H2O + Trehalose → 2 D-Glucose  (cytosol)
   Genes: k141_205_1 or k141_88_44

80. TREP
   Phosphate + Trehalose → D-Glucose 1-phosphate + D-Glucose  (cytosol)
   Genes: k141_184_31

81. UDPglucose--hexose-1-phosphate uridylyltransferase, EC 2.7.7.12
   Alpha-D-Galactose 1-phosphate + UDPglucose ⇌ D-Glucose 1-phosphate + UDPgalactose  (cytosol)
   Genes: k141_19_17

82. UDPglucose 4-epimerase, EC 5.1.3.2
   UDPglucose ⇌ UDPgalactose  (cytosol)
   Genes: k141_19_16 or k141_74_24 or k141_95_25

83. Alpha-amylase (periplasm)
   1,4-alpha-D-glucan → Maltohexaose  (periplasm)
   Genes: k141_16_12

84. Arbutin 6-phosphate glucohydrolase, EC 3.2.1.86
   Arbutin 6-phosphate + H2O → D-Glucose 6-phosphate + Hydroquinone  (cytosol)
   Genes: k141_182_63 or k141_20_6 or k141_241_54 or k141_71_38 or (k141_182_63 and k141_71_38)

85. N-acetylmuramate 6-phosphate hydrolase, EC 4.2.1.126
   N-acetylmuramate 6-phosphate + H2O → N-Acetyl-D-glucosamine 6-phosphate + D-Lactate  (cytosol)
   Genes: k141_22_98

86. N-acetylglucosamine-6-phosphate deacetylase, EC 3.5.1.25
   N-Acetyl-D-glucosamine 6-phosphate + H2O → Acetate + D-Glucosamine 6-phosphate  (cytosol)
   Genes: k141_110_65 or k141_130_26

87. Glucosamine-6-phosphate deaminase, EC 3.5.99.6
   D-Glucosamine 6-phosphate + H2O → D-Fructose 6-phosphate + Ammonium  (cytosol)
   Genes: k141_110_71 or k141_130_25

88. N-acetylmannosamine 6-phosphate epimerase, EC 5.1.3.9
   N-Acetyl-D-mannosamine 6-phosphate ⇌ N-Acetyl-D-glucosamine 6-phosphate  (cytosol)
   Genes: k141_142_10

89. N-Acetylneuraminate lyase, EC 4.1.3.3
   N-Acetylneuraminate → N-Acetyl-D-mannosamine + Pyruvate  (cytosol)
   Genes: k141_142_12

90. N-acetyl-D-mannosamine kinase, EC 2.7.1.60
   N-Acetyl-D-mannosamine + ATP → N-Acetyl-D-mannosamine 6-phosphate + ADP + H+  (cytosol)
   Genes: k141_142_9

91. Adenosine hydrolase, EC 3.2.2.1, 3.2.2.7, 3.2.2.8
   Adenosine + H2O → Adenine + D-Ribose  (cytosol)
   Genes: k141_109_64 or k141_167_96 or k141_64_71

92. Ribokinase, EC 2.7.1.15
   ATP + D-Ribose → ADP + H+ + Alpha-D-Ribose 5-phosphate  (cytosol)
   Genes: k141_0_29 or k141_47_54 or k141_60_6

93. Phosphopentomutase, EC 5.4.2.2, 5.4.2.7
   Alpha-D-Ribose 1-phosphate ⇌ Alpha-D-Ribose 5-phosphate  (cytosol)
   Genes: k141_110_105 or k141_167_48 or k141_210_8 or k141_47_48

94. Ribose 5-phosphate phosphatase
   H2O + Alpha-D-Ribose 5-phosphate → Phosphate + D-Ribose  (cytosol)
   Genes: k141_106_39 or k141_130_28 or k141_195_83 or k141_241_33 or k141_24_19

95. Alcohol dehydrogenase (butanol), EC 1.1.1.-
   Butanol + NAD+ ⇌ Butanal + H+ + NADH  (cytosol)
   Genes: k141_16_31 or k141_205_46

96. Aldehyde dehydrogenase (butanal, NAD)
   Butanal + H2O + NAD+ → Butyrate (n-C4:0) + 2 H+ + NADH  (cytosol)
   Genes: k141_192_16

97. Acetyl-CoA:butyrate-CoA transferase, EC 2.8.3.8
   Acetyl-CoA + Butyrate (n-C4:0) → Acetate + Butanoyl-CoA  (cytosol)
   Genes: k141_109_122 and k141_109_123

98. Aldehyde dehydrogenase (phenylacetaldehyde, NAD), EC 1.2.1.39, 1.2.1.5
   H2O + NAD+ + Phenylacetaldehyde ⇌ 2 H+ + NADH + Phenylacetic acid  (cytosol)
   Genes: k141_16_30 or k141_182_51 or k141_184_47 or k141_192_16 or k141_22_60 or k141_59_175

99. Phenylacetate-CoA ligase, EC 6.2.1.30
   ATP + CoA + Phenylacetic acid → AMP + Phenylacetyl-CoA + Diphosphate  (cytosol)
   Genes: k141_192_29

100. Ring 1,2-phenylacetyl-CoA epoxidase (NADPH)
   H+ + NADPH + O2 + Phenylacetyl-CoA → H2O + NADP+ + Ring 1,2-epoxyphenylacetyl-CoA  (cytosol)
   Genes: k141_192_19 and k141_192_20 and k141_192_21 and k141_192_22 and k141_192_23

101. Ring 1,2-epoxyphenylacetyl-CoA isomerase (oxepin-CoA forming)
   Ring 1,2-epoxyphenylacetyl-CoA ⇌ 2-oxepin-2(3H)-ylideneacetyl-CoA  (cytosol)
   Genes: k141_192_25

102. Oxepin-CoA hydrolase/ 3-oxo-5,6-dehydrosuberyl-CoA semialdehyde dehydrogenase (NADP+)
   2-oxepin-2(3H)-ylideneacetyl-CoA + 2 H2O + NADP+ → 3-oxo-5,6-dehydrosuberyl-CoA + 2 H+ + NADPH  (cytosol)
   Genes: k141_192_18

103. 3-oxo-5,6-dehydrosuberyl-CoA thiolase, EC 2.3.1.223
   3-oxo-5,6-dehydrosuberyl-CoA + CoA → 2,3-dehydroadipyl-CoA + Acetyl-CoA  (cytosol)
   Genes: k141_192_25 and k141_192_28

104. 2,3-dehydroadipyl-CoA hydratase, EC 4.2.1.17
   2,3-dehydroadipyl-CoA + H2O ⇌ (3S)-3-Hydroxyadipyl-CoA  (cytosol)
   Genes: k141_192_24 or k141_195_36 or k141_74_76

105. 3-hydroxyadipyl-CoA dehydrogenase (NAD+), EC 1.1.1.157, 1.1.1.35
   (3S)-3-Hydroxyadipyl-CoA + NAD+ ⇌ H+ + NADH + 3-Oxoadipyl-CoA  (cytosol)
   Genes: k141_192_26

106. Acetyl-CoA:acetoacetyl-CoA transferase, EC 2.8.3.8, 2.8.3.9
   Acetoacetate + Acetyl-CoA → Acetoacetyl-CoA + Acetate  (cytosol)
   Genes: k141_182_104 or (k141_109_122 and k141_109_123)

107. Acetyl-CoA:hexanoate-CoA transferase, EC 2.8.3.8
   Acetyl-CoA + Hexanoate (n-C6:0) → Acetate + Hexanoyl-CoA (n-C6:0CoA)  (cytosol)
   Genes: k141_109_122 and k141_109_123

108. Phenylacetyl-CoA thioesterase
   H2O + Phenylacetyl-CoA → CoA + H+ + Phenylacetic acid  (cytosol)
   Genes: k141_192_27

109. Aldehyde dehydrogenase (propanal, NADP)
   H2O + NADP+ + Propanal → 2 H+ + NADPH + Propionate (n-C3:0)  (cytosol)
   Genes: k141_138_72 or k141_16_30 or k141_2_6

110. Allose kinase, EC 2.7.1.55
   D-Allose + ATP → ADP + D-Allose 6-phosphate + H+  (cytosol)
   Genes: k141_207_37

111. Allose 6-phosphate isomerase, EC 5.3.1.6
   D-Allose 6-phosphate ⇌ Allulose 6-phosphate  (cytosol)
   Genes: k141_207_31

112. Allantoate amidohydrolase, EC 3.5.3.9
   Allantoate + 2 H2O + 2 H+ → CO2 + 2 Ammonium + (-)-Ureidoglycolate  (cytosol)
   Genes: k141_30_17 or k141_30_18

113. Altronate hydrolase, EC 4.2.1.7
   D-Altronate → 2-Dehydro-3-deoxy-D-gluconate + H2O  (cytosol)
   Genes: k141_110_24

114. 2-dehydro-3-deoxygluconokinase, EC 2.7.1.178, 2.7.1.45
   2-Dehydro-3-deoxy-D-gluconate + ATP → 2-Dehydro-3-deoxy-D-gluconate 6-phosphate + ADP + H+  (cytosol)
   Genes: k141_210_54 or k141_60_6 or k141_88_37

115. L-fucose isomerase, EC 5.3.1.3
   D Arabinose ⇌ D-Ribulose  (cytosol)
   Genes: k141_229_50

116. L-arabinose isomerase, EC 5.3.1.4, 5.3.1.5
   L-Arabinose ⇌ L-Ribulose  (cytosol)
   Genes: k141_167_128

117. L-ribulokinase (L-ribulose), EC 2.7.1.16
   ATP + L-Ribulose → ADP + H+ + L-Ribulose 5-phosphate  (cytosol)
   Genes: k141_159_4 or k141_167_129

118. L-ribulose-phosphate 4-epimerase, EC 5.1.3.4
   L-Ribulose 5-phosphate ⇌ D-Xylulose 5-phosphate  (cytosol)
   Genes: k141_167_127 or k141_16_24 or k141_2_76 or k141_47_42

119. L-ascorbate 6-phosphate lactonase, EC 3.1.1.-
   L-ascorbate-6-phosphate + H2O → 3-keto-L-gulonate-6-phosphate + H+  (cytosol)
   Genes: k141_2_82

120. 3-keto-L-gulonate 6-phosphate decarboxylase, EC 4.1.1.85
   3-keto-L-gulonate-6-phosphate + H+ → CO2 + L-Xylulose 5-phosphate  (cytosol)
   Genes: k141_16_22 or k141_2_78

121. L-xylulose 5-phosphate 3-epimerase, EC 5.-.-.-, 5.1.3.22
   L-Xylulose 5-phosphate → L-Ribulose 5-phosphate  (cytosol)
   Genes: k141_16_23 or k141_2_77

122. 6-phospho-beta-glucosidase
   6-Phospho-beta-D-glucosyl-(1,4)-D-glucose + H2O → D-Glucose 6-phosphate + D-Glucose  (cytosol)
   Genes: k141_182_63 or k141_20_6 or k141_241_54 or k141_71_38

123. 3,5-cyclic-nucleotide phosphodiesterase
   Cyclic diguanosine monophosphate + H2O → 5-Phosphoguanylyl(3->5)guanosine + H+  (cytosol)
   Genes: k141_109_121 or k141_157_134 or k141_186_4 or k141_199_6 or k141_210_38 or k141_22_10 or k141_59_172 or k141_88_34 or k141_88_38

124. Cinnamate dioxygenase, EC 1.14.12.19
   Trans-Cinnamate + H+ + NADH + O2 → Cis-3-(3-carboxyethenyl)-3,5-cyclohexadiene-1,2-diol + NAD+  (cytosol)
   Genes: k141_200_10 and k141_200_11 and k141_200_12 and k141_200_8

125. 2,3-dihydroxycinnamate dehydrogenase, EC 1.3.1.87
   Cis-3-(3-carboxyethenyl)-3,5-cyclohexadiene-1,2-diol + NAD+ → 2,3-dihydroxicinnamic acid + H+ + NADH  (cytosol)
   Genes: k141_200_9

126. Cytidine hydrolase, EC 3.2.2.3, 3.2.2.8
   Cytidine + H2O → Cytosine + D-Ribose  (cytosol)
   Genes: k141_109_64 or k141_167_96 or k141_64_71

127. 2,3-diaminopropionate amonnia lyase, EC 4.3.1.15
   2,3-diaminopropionate + H2O + H+ → 2 Ammonium + Pyruvate  (cytosol)
   Genes: k141_71_8

128. Diacetylchitobiose-6-phosphate hydrolase
   Diacetylchitobiose-6-phosphate + H2O → N-Acetyl-D-glucosamine 6-phosphate + N-Acetyl-D-glucosamine  (cytosol)
   Genes: k141_182_63

129. 2,5-diketo-D-gluconate reductase
   2,5-diketo-D-gluconate + H+ + NADPH → 2-Dehydro-L-gulonate + NADP+  (cytosol)
   Genes: k141_138_73 or k141_69_2

130. 2-Dehydro-L-gulonate reductase to gluconate (NADH)
   2-Dehydro-L-gulonate + H+ + NADH → D-Gluconate + NAD+  (cytosol)
   Genes: k141_88_10

131. 2-Dehydro-L-gulonate reductase to gluconate (NADPH)
   2-Dehydro-L-gulonate + H+ + NADPH → D-Gluconate + NADP+  (cytosol)
   Genes: k141_88_10

132. 2-dehydro-L-gulonate reductase (NADH)
   2-Dehydro-L-gulonate + H+ + NADH → L-Idonate + NAD+  (cytosol)
   Genes: k141_88_10

133. 2-dehydro-L-gulonate reductase (NADPH)
   2-Dehydro-L-gulonate + H+ + NADPH → L-Idonate + NADP+  (cytosol)
   Genes: k141_88_10

134. 2,5-diketo-D-gluconate reductase (NADH)
   2,5-diketo-D-gluconate + H+ + NADH → 5-Dehydro-D-gluconate + NAD+  (cytosol)
   Genes: k141_88_10

135. 2,5-diketo-D-gluconate reductase (NADPH), EC 1.1.1.215
   2,5-diketo-D-gluconate + H+ + NADPH → 5-Dehydro-D-gluconate + NADP+  (cytosol)
   Genes: k141_88_10

136. Deoxyribokinase, EC 2.7.1.15
   ATP + Deoxyribose → 2-Deoxy-D-ribose 5-phosphate + ADP + H+  (cytosol)
   Genes: k141_0_29 or k141_47_54 or k141_60_6

137. Deoxyribose-phosphate aldolase, EC 4.1.2.4
   2-Deoxy-D-ribose 5-phosphate → Acetaldehyde + Glyceraldehyde 3-phosphate  (cytosol)
   Genes: k141_167_46

138. Phosphopentomutase 2 (deoxyribose), EC 5.4.2.7
   2-Deoxy-D-ribose 1-phosphate ⇌ 2-Deoxy-D-ribose 5-phosphate  (cytosol)
   Genes: k141_167_48

139. D(-)-tartrate dehydratase, EC 4.2.1.81
   D-tartrate → H2O + Oxaloacetate  (cytosol)
   Genes: k141_229_87 or k141_61_6 or k141_99_56

140. D-fructose 1-phosphate phosphatase
   D-Fructose 1-phosphate + H2O → D-Fructose + Phosphate  (cytosol)
   Genes: k141_106_39 or k141_195_83 or k141_241_33 or k141_24_19

141. L-fucose isomerase, EC 5.3.1.3
   L-Fucose ⇌ L-fuculose  (cytosol)
   Genes: k141_229_50

142. L-fuculokinase, EC 2.7.1.51
   ATP + L-fuculose → ADP + L-Fuculose 1-phosphate + H+  (cytosol)
   Genes: k141_229_49

143. Beta-fructofuranosidase, EC 3.2.1.26
   H2O + Sucrose 6-phosphate → D-Fructose + D-Glucose 6-phosphate  (cytosol)

144. Fructose-1-phosphate kinase, EC 2.7.1.56
   ATP + D-Fructose 1-phosphate → ADP + D-Fructose 1,6-bisphosphate + H+  (cytosol)
   Genes: k141_109_70 or k141_47_54

145. Fructoselysine 3-epimerase
   Psicoselysine ⇌ Fructoselysine  (cytosol)
   Genes: k141_47_55

146. Fructoselysine Kinase
   ATP + Fructoselysine → ADP + Fructoselysine Phosphate + H+  (cytosol)
   Genes: k141_47_54

147. Glycerol-2-phosphate phosphatase, EC 3.1.3.19
   Glycerol 2-phosphate + H2O → Glycerol + Phosphate  (cytosol)
   Genes: k141_200_17

148. Glycerol 2-phosphate phosphatase (periplasmic), EC 3.1.3.19
   Glycerol 2-phosphate + H2O → Glycerol + Phosphate  (periplasm)
   Genes: k141_207_68 or k141_59_112

149. Galactarate dehydratase, EC 4.2.1.42
   D-Galactarate → 5-Dehydro-4-deoxy-D-glucarate + H2O  (cytosol)
   Genes: k141_110_56 or k141_17_28

150. 5-dehydro-4-deoxyglucarate aldolase, EC 4.1.2.20
   5-Dehydro-4-deoxy-D-glucarate → 2-Hydroxy-3-oxopropanoate + Pyruvate  (cytosol)
   Genes: k141_110_54

151. Hydroxypyruvate isomerase, EC 5.3.1.22
   Hydroxypyruvate ⇌ 2-Hydroxy-3-oxopropanoate  (cytosol)
   Genes: k141_241_78 or k141_30_11

152. Tartronate semialdehyde reductase, EC 1.1.1.60
   2-Hydroxy-3-oxopropanoate + H+ + NADH ⇌ (R)-Glycerate + NAD+  (cytosol)
   Genes: k141_110_53 or k141_30_12

153. L-galactonate oxidoreductase, EC 1.1.1.
   L-Galactonate + NAD+ → H+ + NADH + D-Tagaturonate  (cytosol)
   Genes: k141_167_24

154. Glucuronate isomerase (D-galacturonate), EC 5.3.1.12
   D-Galacturonate ⇌ D-Tagaturonate  (cytosol)
   Genes: k141_110_25

155. Tagaturonate reductase, EC 1.1.1.58
   D-Altronate + NAD+ ⇌ H+ + NADH + D-Tagaturonate  (cytosol)
   Genes: k141_17_3

156. Galactonate dehydratase, EC 4.2.1.140, 4.2.1.6
   D-Galactonate → 2-Dehydro-3-deoxy-D-galactonate + H2O  (cytosol)
   Genes: k141_24_24

157. 2-dehydro-3-deoxygalactonokinase, EC 2.7.1.178, 2.7.1.58
   2-Dehydro-3-deoxy-D-galactonate + ATP → 2-Dehydro-3-deoxy-D-galactonate 6-phosphate + ADP + H+  (cytosol)
   Genes: k141_24_22

158. Aldose-1-epimerase, EC 5.1.3.3
   Beta D-Galactose → D-Galactose  (periplasm)
   Genes: k141_19_19

159. A-galactosidase (melibiose), EC 3.2.1.22
   H2O + Melibiose → D-Galactose + D-Glucose  (cytosol)
   Genes: k141_207_2 or k141_59_94

160. Galactokinase, EC 2.7.1.6
   ATP + D-Galactose ⇌ ADP + Alpha-D-Galactose 1-phosphate + H+  (cytosol)
   Genes: k141_19_18 or k141_210_5

161. Glucarate dehydratase, EC 4.2.1.40
   D-Glucarate → 5-Dehydro-4-deoxy-D-glucarate + H2O  (cytosol)
   Genes: k141_229_64 or k141_229_65

162. Galactitol-1-phosphate dehydrogenase, EC 1.1.1.251
   Galactitol 1-phosphate + NAD+ ⇌ H+ + NADH + D-Tagatose 6-phosphate  (cytosol)
   Genes: k141_17_27 or k141_207_73 or k141_210_44 or k141_95_23

163. Phosphofructokinase, EC 2.7.1.11, 2.7.1.144, 2.7.1.56
   ATP + D-Tagatose 6-phosphate → ADP + H+ + D-Tagatose 1,6-biphosphate  (cytosol)
   Genes: k141_0_65 or k141_110_60 or k141_182_74 or k141_47_54

164. Glycolate oxidase
   Glycolate + Ubiquinone-8 → Glyoxylate + Ubiquinol-8  (cytosol)
   Genes: k141_138_36 or (k141_138_34 and k141_138_35 and k141_138_36)

165. Glycolate oxidase
   Glycolate + Menaquinone 8 → Glyoxylate + Menaquinol 8  (cytosol)
   Genes: k141_138_36 or (k141_138_34 and k141_138_35 and k141_138_36)

166. Glycolate oxidase
   2-Demethylmenaquinone 8 + Glycolate → 2-Demethylmenaquinol 8 + Glyoxylate  (cytosol)
   Genes: k141_138_36 or (k141_138_34 and k141_138_35 and k141_138_36)

167. 3-phosphohydroxypyruvate phosphatase
   3-Phosphohydroxypyruvate + H2O → Hydroxypyruvate + Phosphate  (cytosol)
   Genes: k141_157_153

168. Hydroxypyruvate reductase (NADH), EC 1.1.1.26, 1.1.1.29, 1.1.1.81
   H+ + Hydroxypyruvate + NADH → (R)-Glycerate + NAD+  (cytosol)
   Genes: k141_192_11 or k141_21_39 or k141_71_49 or k141_88_10

169. Hydroxypyruvate reductase (NADPH), EC 1.1.1.79, 1.1.1.81
   H+ + Hydroxypyruvate + NADPH → (R)-Glycerate + NADP+  (cytosol)
   Genes: k141_21_39 or k141_71_49 or k141_88_10

170. Myo-Inositol:oxygen oxidoreductase, EC 1.13.99.1
   Myo-Inositol + O2 ⇌ D-Glucuronate + H2O + H+  (cytosol)
   Genes: k141_121_5

171. Glucuronate isomerase (D-glucuronate), EC 5.3.1.12
   D-Glucuronate ⇌ D-Fructuronate  (cytosol)
   Genes: k141_110_25

172. Mannonate oxidoreductase, EC 1.1.1.57
   D-Mannonate + NAD+ ⇌ D-Fructuronate + H+ + NADH  (cytosol)
   Genes: k141_17_25 or k141_239_25

173. B-galactosidase, EC 3.2.1.108, 3.2.1.23
   H2O + Lactose → D-Galactose + D-Glucose  (cytosol)
   Genes: k141_109_35 or k141_59_144

174. B-galactosidase, EC 3.2.1.108, 3.2.1.23
   H2O + Lactose → D-Galactose + D-Glucose  (periplasm)
   Genes: k141_109_35

175. Lyxose isomerase, EC 5.3.1.-
   L-Lyxose → L-Xylulose  (cytosol)
   Genes: k141_0_52

176. L-xylulokinase, EC 2.7.1.53
   ATP + L-Xylulose → ADP + H+ + L-Xylulose 5-phosphate  (cytosol)
   Genes: k141_167_129 or k141_16_21

177. Malate decarboxylating oxidoreductase (decarboxylating), EC 1.1.1.83
   D-Malate + NAD+ → CO2 + NADH + Pyruvate  (cytosol)
   Genes: k141_157_166

178. 2-O-alpha-mannosyl-6-phosphate-D-glycerate hydrolase, EC 3.2.1.170
   H2O + 2(alpha-D-Mannosyl-6-phosphate)-D-glycerate → (R)-Glycerate + D-Mannose 6-phosphate  (cytosol)
   Genes: k141_19_37

179. Mannose 6-phosphate phosphatase
   H2O + D-Mannose 6-phosphate → D-Mannose + Phosphate  (cytosol)
   Genes: k141_106_39 or k141_182_70 or k141_24_19 or k141_74_58

180. Hexokinase (D-mannose:ATP), EC 2.7.1.1, 2.7.1.7
   ATP + D-Mannose → ADP + H+ + D-Mannose 6-phosphate  (cytosol)
   Genes: k141_59_102 or k141_75_22

181. Phosphomannomutase, EC 5.4.2.8
   D-Mannose 1-phosphate ⇌ D-Mannose 6-phosphate  (cytosol)
   Genes: k141_110_105 or k141_210_8

182. 1-O-Methyl-Beta-D-glucuronidase
   H2O + 1-O-methyl-Beta-D-glucuronate → D-Glucuronate + Methanol  (cytosol)
   Genes: k141_99_50

183. Alcohol dehydrogenase (methanol), EC 1.1.1.244
   Methanol + NAD+ ⇌ Formaldehyde + H+ + NADH  (cytosol)
   Genes: k141_16_31 or k141_182_65 or k141_59_132

184. D-mannonate hydrolyase, EC 4.2.1.8
   D-Mannonate → 2-Dehydro-3-deoxy-D-gluconate + H2O  (cytosol)
   Genes: k141_239_24

185. 2-Oxobutanoate formate lyase, EC 2.3.1.54
   2-Oxobutanoate + CoA → Formate + Propanoyl-CoA  (cytosol)
   Genes: k141_0_100 or k141_197_31 or k141_42_86 or (k141_0_100 and k141_106_37) or (k141_110_45 and k141_42_85) or (k141_42_85 and k141_42_86) or (k141_197_31 and k141_42_85 and k141_42_86)

186. Formyl-CoA Transferase, EC 2.8.3.16
   Formyl-CoA(4-) + Oxalate ⇌ Formate + Oxalyl-CoA  (cytosol)
   Genes: k141_195_19

187. Oxalyl-CoA decarboxylase, EC 4.1.1.8
   H+ + Oxalyl-CoA → CO2 + Formyl-CoA(4-)  (cytosol)
   Genes: k141_195_20

188. Phytase (periplasm)
   6 H2O + Myo-Inositol hexakisphosphate → Myo-Inositol + 6 Phosphate  (periplasm)
   Genes: k141_42_163

189. Propane-1,2-diol:NADP+ 1-oxidoreductase, EC 1.1.1
   H+ + D-Lactaldehyde + NADPH → (R)-Propane-1,2-diol + NADP+  (cytosol)
   Genes: k141_138_73 or k141_59_162

190. Phenylpropanoate Dioxygenase, EC 1.14.12.19
   H+ + NADH + O2 + Phenylpropanoate → Cis-3-(3-carboxyethyl)-3,5-cyclohexadiene-1,2-diol + NAD+  (cytosol)
   Genes: k141_200_10 and k141_200_11 and k141_200_12 and k141_200_8

191. 2,3-dihydroxyphenylpropionate dehydrogenase, EC 1.3.1.87
   Cis-3-(3-carboxyethyl)-3,5-cyclohexadiene-1,2-diol + NAD+ → 3-(2,3-Dihydroxyphenyl)propanoate + H+ + NADH  (cytosol)
   Genes: k141_200_9

192. Ribose 5-phosphate phosphatase
   H2O + Alpha-D-Ribose 5-phosphate → Phosphate + D-Ribose  (periplasm)
   Genes: k141_207_68 or k141_59_112

193. L-rhamnose isomerase, EC 5.3.1.14
   L-Rhamnose ⇌ L-Rhamnulose  (cytosol)
   Genes: k141_0_52

194. Rhamnulokinase, EC 2.7.1.5
   ATP + L-Rhamnulose → ADP + H+ + L-Rhamnulose 1-phosphate  (cytosol)
   Genes: k141_0_53

195. Ribulose-5-Phosphate Phosphatase
   H2O + D-Ribulose 5-phosphate → Phosphate + D-Ribulose  (cytosol)
   Genes: k141_195_83

196. Sucrose hydrolyzing enzyme, EC 2.4.1.10, 2.4.1.4, 2.4.1.9, 3.2.1.10, 3.2.1.20, 3.2.1.26, 3.2.1.48
   H2O + Sucrose → D-Fructose + D-Glucose  (cytosol)
   Genes: k141_2_33

197. D Tagatose 1 phosphate kinase
   ATP + D-Tagatose-1-phosphate → ADP + 3 H+ + D-Tagatose 1,6-biphosphate  (cytosol)
   Genes: k141_182_74

198. L(+)-tartrate dehydratase, EC 4.2.1.32
   L-tartrate → H2O + Oxaloacetate  (cytosol)
   Genes: k141_27_22 and k141_27_23

199. Taurine dioxygenase, EC 1.14.11.17
   2-Oxoglutarate + O2 + Taurine → Aminoacetaldehyde + CO2 + H+ + Sulfite + Succinate  (cytosol)
   Genes: k141_59_124

200. Alpha,alpha-trehalase (periplasm), EC 3.2.1.28
   H2O + Trehalose → 2 D-Glucose  (periplasm)
   Genes: k141_205_1

201. UDP-N-acetyl-D-galactosamine pyrophosphohydrolase (periplasm), EC 3.6.1.45
   H2O + UDP-N-acetyl-D-galactosamine → N-Acetyl-D-galactosamine 1-phosphate + 2 H+ + UMP  (periplasm)
   Genes: k141_59_18

202. N-acetyl-D-galactosamine 1-phosphatase (periplasm), EC 3.1.3.10
   N-Acetyl-D-galactosamine 1-phosphate + H2O → N-Acetyl-D-galactosamine + Phosphate  (periplasm)

203. UDP-N-acetyl-D-glucosamine pyrophosphohydrolase (periplasm), EC 3.6.1.45
   H2O + UDP-N-acetyl-D-glucosamine → N-Acetyl-D-glucosamine 1-phosphate + 2 H+ + UMP  (periplasm)
   Genes: k141_59_18

204. UDPgalactose pyrophosphohydrolase, EC 3.6.1.45
   H2O + UDPgalactose → Alpha-D-Galactose 1-phosphate + 2 H+ + UMP  (periplasm)
   Genes: k141_59_18

205. D-galactose 1-phosphatase, EC 3.1.3.94
   Alpha-D-Galactose 1-phosphate + H2O → D-Galactose + Phosphate  (periplasm)
   Genes: k141_21_10

206. UDPglucose pyrophosphohydrolase, EC 3.6.1.45, 3.6.1.8, 3.6.1.9
   H2O + UDPglucose → D-Glucose 1-phosphate + 2 H+ + UMP  (periplasm)
   Genes: k141_59_18

207. UDP-D-glucuronate pyrophosphohydrolase (periplasm)
   H2O + UDP-D-glucuronate → D-Glucuronate 1-phosphate + 2 H+ + UMP  (periplasm)
   Genes: k141_59_18

208. Uridine hydrolase, EC 3.2.2.3
   H2O + Uridine → D-Ribose + Uracil  (cytosol)
   Genes: k141_109_64 or k141_167_96 or k141_64_71

209. Acyl-CoA dehydrogenase (pentanoyl-CoA)
   FAD + Pentanoyl-CoA ⇌ FADH2 + Pent-2-enoyl-CoA  (cytosol)
   Genes: k141_136_37 or k141_167_106

210. Xylose isomerase, EC 5.3.1.5
   D-Xylose ⇌ D-Xylulose  (cytosol)
   Genes: k141_16_5

211. Xylulokinase, EC 2.7.1.17
   ATP + D-Xylulose → ADP + H+ + D-Xylulose 5-phosphate  (cytosol)
   Genes: k141_167_129 or k141_16_4

212. Gamma-glutamyl-gamma aminobutyric acid dehydrogenase, EC 1.2.1.-
   Gamma-glutamyl-gamma-butyraldehyde + H2O + NADP+ ⇌ Gamma-glutamyl-gamma aminobutyric acid + 2 H+ + NADPH  (cytosol)
   Genes: k141_184_47

213. Gamma-glutamyl-gamma-aminobutyric acid hydrolase, EC 3.5.1.94
   Gamma-glutamyl-gamma aminobutyric acid + H2O → 4-Aminobutanoate + L-Glutamate  (cytosol)
   Genes: k141_184_49

214. Gamma glutamyl putrescine synthase, EC 6.3.1.11
   ATP + L-Glutamate + Putrescine → ADP + Gamma-glutamyl-putrescine + H+ + Phosphate  (cytosol)
   Genes: k141_184_50

215. Gamma glutamyl putrescine oxidase
   Gamma-glutamyl-putrescine + H2O + O2 → Gamma-glutamyl-gamma-butyraldehyde + Hydrogen peroxide + Ammonium  (cytosol)
   Genes: k141_184_46

Genes: k141_0_76, k141_138_72, k141_88_10, k141_59_138, k141_59_141, k141_2_9, k141_229_12, k141_157_41, k141_16_12, k141_182_63, k141_20_6, k141_241_54, k141_71_38, k141_182_104, k141_109_122, k141_109_123, k141_207_54, k141_59_153, k141_22_98, k141_142_12, k141_109_64, k141_167_96, k141_64_71, k141_110_65, k141_130_26, k141_16_31, k141_182_65, k141_59_132, k141_142_39, k141_16_30, k141_199_17, k141_200_5, k141_205_46, k141_182_51, k141_184_47, k141_192_16, k141_22_60, k141_59_175, k141_241_5, k141_138_66, k141_2_6, k141_59_5, k141_241_33, k141_59_112, k141_207_37, k141_207_31, k141_30_17, k141_30_18, k141_207_36, k141_110_24, k141_47_12, k141_142_10, k141_142_9, k141_229_50, k141_167_128, k141_2_82, k141_109_121, k141_157_134, k141_186_4, k141_199_6, k141_210_38, k141_22_10, k141_59_172, k141_88_34, k141_88_38, k141_200_10, k141_200_11, k141_200_12, k141_200_8, k141_71_8, k141_24_22, k141_210_54, k141_60_6, k141_88_37, k141_24_23, k141_192_24, k141_195_36, k141_74_76, k141_205_3, k141_205_4, k141_81_17, k141_205_2, k141_81_16, k141_200_9, k141_59_140, k141_195_133, k141_138_73, k141_69_2, k141_0_29, k141_47_54, k141_167_46, k141_229_87, k141_61_6, k141_99_56, k141_106_39, k141_195_83, k141_24_19, k141_74_58, k141_229_49, k141_229_52, k141_241_77, k141_2_76, k141_195_19, k141_109_70, k141_47_56, k141_47_55, k141_200_17, k141_207_68, k141_95_15, k141_130_28, k141_110_71, k141_130_25, k141_21_10, k141_110_56, k141_17_28, k141_167_24, k141_24_24, k141_19_18, k141_210_5, k141_19_19, k141_207_2, k141_59_94, k141_182_70, k141_184_49, k141_184_46, k141_184_50, k141_110_54, k141_229_64, k141_229_65, k141_17_27, k141_207_73, k141_210_44, k141_95_23, k141_0_94, k141_64_19, k141_138_36, k141_138_34, k141_138_35, k141_0_75, k141_229_77, k141_228_46, k141_2_7, k141_24_2, k141_110_25, k141_192_26, k141_59_102, k141_75_22, k141_109_68, k141_182_25, k141_59_139, k141_59_136, k141_241_78, k141_30_11, k141_157_153, k141_192_11, k141_21_39, k141_71_49, k141_2_8, k141_121_5, k141_16_22, k141_2_78, k141_109_35, k141_59_144, k141_219_33, k141_229_53, k141_59_162, k141_0_52, k141_95_6, k141_157_166, k141_210_9, k141_99_55, k141_17_25, k141_239_25, k141_19_37, k141_167_106, k141_59_154, k141_207_112, k141_59_156, k141_59_155, k141_99_50, k141_167_181, k141_186_14, k141_19_4, k141_2_33, k141_47_11, k141_71_57, k141_71_54, k141_239_24, k141_0_100, k141_197_31, k141_42_86, k141_106_37, k141_110_45, k141_42_85, k141_71_58, k141_195_20, k141_192_18, k141_192_25, k141_192_28, k141_192_19, k141_192_20, k141_192_21, k141_192_22, k141_192_23, k141_192_29, k141_192_27, k141_0_65, k141_110_60, k141_182_74, k141_110_105, k141_130_14, k141_184_30, k141_210_8, k141_95_19, k141_42_163, k141_110_46, k141_157_68, k141_195_80, k141_167_48, k141_47_48, k141_195_79, k141_22_52, k141_159_4, k141_167_129, k141_167_127, k141_16_24, k141_47_42, k141_0_53, k141_0_51, k141_241_43, k141_17_3, k141_27_22, k141_27_23, k141_59_124, k141_110_67, k141_210_50, k141_157_69, k141_184_31, k141_205_1, k141_88_44, k141_110_53, k141_30_12, k141_59_18, k141_19_16, k141_74_24, k141_95_25, k141_19_17, k141_136_37, k141_16_23, k141_2_77, k141_16_5, k141_16_4, k141_16_21

Subsystem: Alternate Carbon Metabolism